Cell Envelope Biosynthesis in an organism or community that the file does not name
Subsystem of SRR9206302.asm1 (Gibbons-Lab/2021_microbiome_course_data), a genome-scale metabolic model of an organism or community that the file does not name. It holds 45 reactions and 28 genes.
The model file names no subsystems; reactions are grouped by the subsystem or pathway that their identifiers have in BiGG, VMH, KEGG or MetaCyc, so a group may be only a fragment of its pathway.

- (R)-3-Hydroxyoctanoyl-[acyl-carrier protein] → H2O + Trans-Oct-2-enoyl-[acyl-carrier protein] in the cytosol. 3-hydroxyacyl-[acyl-carrier-protein] dehydratase (n-C8:0) (EC 2.3.1.-, 2.3.1.85, 2.3.1.86, 4.2.1.58, 4.2.1.59, 4.2.1.61), encoded by k141_55_10.
- H+ + NADH + Trans-Oct-2-enoyl-[acyl-carrier protein] → NAD+ + Octanoyl-ACP (n-C8:0ACP) in the cytosol. Enoyl-[acyl-carrier-protein] reductase (NADH) (n-C8:0) (EC 2.3.1.-), encoded by k141_25_13.
- H2O + Octanoyl-ACP (n-C8:0ACP) → Acyl carrier protein + H+ + Octanoate (n-C8:0) in the cytosol. Fatty-acyl-ACP hydrolase (EC 3.1.2.21), no gene assigned.
- Acyl carrier protein + ATP + Tetradecenoate (n-C14:1) → AMP + Diphosphate + Cis-tetradec-7-enoyl-[acyl-carrier protein] (n-C14:1) in the cytosol. Acyl-[acyl-carrier-protein] synthetase  (n-C14:1) (EC 6.2.1.20), encoded by k141_30_9 or k141_51_32.
- Acyl carrier protein + ATP + Hexadecenoate (n-C16:1) → AMP + Cis-hexadec-9-enoyl-[acyl-carrier protein] (n-C16:1) + Diphosphate in the cytosol. Acyl-[acyl-carrier-protein] synthetase  (n-C16:1), encoded by k141_30_9 or k141_51_32.
- Acyl carrier protein + ATP + Dodecanoate (n-C12:0) → AMP + Dodecanoyl-ACP (n-C12:0ACP) + Diphosphate in the cytosol. Acyl-[acyl-carrier-protein] synthetase  (n-C12:0) (EC 6.2.1.), encoded by k141_30_9 or k141_51_32.
- Acyl carrier protein + ATP + Octanoate (n-C8:0) → AMP + Octanoyl-ACP (n-C8:0ACP) + Diphosphate in the cytosol. Acyl-[acyl-carrier-protein] synthetase  (n-C8:0) (EC 6.2.1.), encoded by k141_30_9 or k141_51_32.
- 2 D-Alanine + ATP ⇌ ADP + D-Alanyl-D-alanine + H+ + Phosphate in the cytosol. D-alanine-D-alanine ligase (reversible) (EC 6.3.2.4), encoded by k141_17_164 or k141_53_128.
- D-Alanyl-D-alanine + ATP + UDP-N-acetylmuramoyl-L-alanyl-D-gamma-glutamyl-meso-2,6-diaminopimelate → ADP + H+ + Phosphate + UDP-N-acetylmuramoyl-L-alanyl-D-glutamyl-meso-2,6-diaminopimeloyl-D-alanyl-D-alanine in the cytosol. UDP-N-acetylmuramoyl-L-alanyl-D-glutamyl-meso-2,6-diaminopimeloyl-D-alanyl-D-alanine synthetase (EC 6.3.2.10), encoded by k141_37_22.
- Undecaprenyl phosphate + UDP-N-acetylmuramoyl-L-alanyl-D-glutamyl-meso-2,6-diaminopimeloyl-D-alanyl-D-alanine → Undecaprenyl-diphospho-N-acetylmuramoyl-L-alanyl-D-glutamyl-meso-2,6-diaminopimeloyl-D-alanyl-D-alanine + UMP in the cytosol. Phospho-N-acetylmuramoyl-pentapeptide-transferase (meso-2,6-diaminopimelate) (EC 2.7.8.13), encoded by k141_45_79.
- UDP-N-acetyl-D-glucosamine + Undecaprenyl-diphospho-N-acetylmuramoyl-L-alanyl-D-glutamyl-meso-2,6-diaminopimeloyl-D-alanyl-D-alanine → H+ + Undecaprenyl-diphospho-N-acetylmuramoyl-(N-acetylglucosamine)-L-ala-D-glu-meso-2,6-diaminopimeloyl-D-ala-D-ala + UDP in the cytosol. UDP-N-acetylglucosamine-N-acetylmuramyl-(pentapeptide)pyrophosphoryl-undecaprenol N-acetylglucosamine transferase (EC 2.4.1.227), encoded by k141_53_188.
- ATP [cytosol] + CoA [cytosol] + Decanoate (n-C10:0) [periplasm] + H+ [periplasm] → AMP [cytosol] + Decanoyl-CoA (n-C10:0CoA) [cytosol] + H+ [cytosol] + Diphosphate [cytosol]. Fatty-acid-CoA ligase (decanoate transport via vectoral Co-A coupling), encoded by k141_17_73 or k141_51_32 or k141_62_33 or k141_9_93.
- Decanoyl-CoA (n-C10:0CoA) + H2O → CoA + Decanoate (n-C10:0) + H+ in the cytosol. Fatty-acid-CoA thioesterase (decanoate) (EC 3.1.2.2), no gene assigned.
- ATP [cytosol] + CoA [cytosol] + Dodecanoate (n-C12:0) [periplasm] + H+ [periplasm] → AMP [cytosol] + Dodecanoyl-CoA (n-C12:0CoA) [cytosol] + H+ [cytosol] + Diphosphate [cytosol]. Fatty-acid-CoA ligase (dodecanoate transport via vectoral Co-A coupling), encoded by k141_17_73 or k141_51_32 or k141_62_33 or k141_9_93.
- Dodecanoyl-CoA (n-C12:0CoA) + H2O → CoA + Dodecanoate (n-C12:0) + H+ in the cytosol. Fatty-acid-CoA thioesterase (dodecanoate) (EC 3.1.2.2), no gene assigned.
- ATP [cytosol] + CoA [cytosol] + H+ [periplasm] + Tetradecanoate (n-C14:0) [periplasm] → AMP [cytosol] + H+ [cytosol] + Diphosphate [cytosol] + Tetradecanoyl-CoA (n-C14:0CoA) [cytosol]. Fatty-acid-CoA ligase (tetradecanoate transport via vectoral Co-A coupling), encoded by k141_17_73 or k141_51_32 or k141_62_33 or k141_9_93.
- H2O + Tetradecanoyl-CoA (n-C14:0CoA) → CoA + H+ + Tetradecanoate (n-C14:0) in the cytosol. Fatty-acid-CoA thioesterase (tetradecanoate) (EC 3.1.2.2), no gene assigned.
- ATP [cytosol] + CoA [cytosol] + H+ [periplasm] + Tetradecenoate (n-C14:1) [periplasm] → AMP [cytosol] + H+ [cytosol] + Diphosphate [cytosol] + Tetradecenoyl-CoA (n-C14:1CoA) [cytosol]. Fatty-acid-CoA ligase (tetradecenoate transport via vectoral Co-A coupling), encoded by k141_17_73 or k141_51_32 or k141_62_33 or k141_9_93.
- H2O + Tetradecenoyl-CoA (n-C14:1CoA) → CoA + H+ + Tetradecenoate (n-C14:1) in the cytosol. Fatty-acid-CoA thioesterase (tetradecenoate), no gene assigned.
- ATP [cytosol] + CoA [cytosol] + H+ [periplasm] + Hexadecanoate (n-C16:0) [periplasm] → AMP [cytosol] + H+ [cytosol] + Palmitoyl-CoA (n-C16:0CoA) [cytosol] + Diphosphate [cytosol]. Fatty-acid-CoA ligase (hexadecanoate transport via vectoral Co-A coupling), encoded by k141_17_73 or k141_51_32 or k141_62_33 or k141_9_93.
- H2O + Palmitoyl-CoA (n-C16:0CoA) → CoA + H+ + Hexadecanoate (n-C16:0) in the cytosol. Fatty-acid-CoA thioesterase (hexadecanoate) (EC 3.1.2.2, 3.1.2.22), no gene assigned.
- ATP [cytosol] + CoA [cytosol] + H+ [periplasm] + Hexadecenoate (n-C16:1) [periplasm] → AMP [cytosol] + H+ [cytosol] + Hexadecenoyl-CoA (n-C16:1CoA) [cytosol] + Diphosphate [cytosol]. Fatty-acid-CoA ligase (hexadecenoate transport via vectoral Co-A coupling), encoded by k141_17_73 or k141_51_32 or k141_62_33 or k141_9_93.
- H2O + Hexadecenoyl-CoA (n-C16:1CoA) → CoA + H+ + Hexadecenoate (n-C16:1) in the cytosol. Fatty-acid-CoA thioesterase (hexadecenoate), no gene assigned.
- ATP [cytosol] + CoA [cytosol] + H+ [periplasm] + Octadecanoate (n-C18:0) [periplasm] → AMP [cytosol] + H+ [cytosol] + Diphosphate [cytosol] + Stearoyl-CoA (n-C18:0CoA) [cytosol]. Fatty-acid-CoA ligase (octadecanoate transport via vectoral Co-A coupling), encoded by k141_17_73 or k141_51_32 or k141_62_33 or k141_9_93.
- H2O + Stearoyl-CoA (n-C18:0CoA) → CoA + H+ + Octadecanoate (n-C18:0) in the cytosol. Fatty-acid-CoA thioesterase (octadecanoate) (EC 3.1.2.2), no gene assigned.
- ATP [cytosol] + CoA [cytosol] + H+ [periplasm] + Octadecenoate (n-C18:1) [periplasm] → AMP [cytosol] + H+ [cytosol] + Octadecenoyl-CoA (n-C18:1CoA) [cytosol] + Diphosphate [cytosol]. Fatty-acid-CoA ligase (octadecenoate transport via vectoral Co-A coupling), encoded by k141_17_73 or k141_51_32 or k141_62_33 or k141_9_93.
- H2O + Octadecenoyl-CoA (n-C18:1CoA) → CoA + H+ + Octadecenoate (n-C18:1) in the cytosol. Fatty-acid-CoA thioesterase (octadecenoate), no gene assigned.
- ATP [cytosol] + CoA [cytosol] + H+ [periplasm] + Hexanoate (n-C6:0) [periplasm] → AMP [cytosol] + H+ [cytosol] + Hexanoyl-CoA (n-C6:0CoA) [cytosol] + Diphosphate [cytosol]. Fatty-acid-CoA ligase (hexanoate transport via vectoral Co-A coupling), encoded by k141_17_73 or k141_51_32 or k141_62_33 or k141_9_93.
- H2O + Hexanoyl-CoA (n-C6:0CoA) → CoA + H+ + Hexanoate (n-C6:0) in the cytosol. Fatty-acid-CoA thioesterase (hexanoate), no gene assigned.
- ATP [cytosol] + CoA [cytosol] + H+ [periplasm] + Octanoate (n-C8:0) [periplasm] → AMP [cytosol] + H+ [cytosol] + Octanoyl-CoA (n-C8:0CoA) [cytosol] + Diphosphate [cytosol]. Fatty-acid-CoA ligase (octanoate transport via vectoral Co-A coupling), encoded by k141_17_73 or k141_51_32 or k141_62_33 or k141_9_93.
- Acetyl-CoA + D-Glucosamine 1-phosphate → N-Acetyl-D-glucosamine 1-phosphate + CoA + H+ in the cytosol. Glucosamine-1-phosphate N-acetyltransferase (EC 2.3.1.157, 2.3.1.4), encoded by k141_44_7.
- N-Acetyl-D-glucosamine 1-phosphate + H+ + UTP → Diphosphate + UDP-N-acetyl-D-glucosamine in the cytosol. UDP-N-acetylglucosamine diphosphorylase (EC 2.7.7.23), encoded by k141_44_7.
- Phosphoenolpyruvate + UDP-N-acetyl-D-glucosamine → Phosphate + UDP-N-acetyl-3-O-(1-carboxyvinyl)-D-glucosamine in the cytosol. UDP-N-acetylglucosamine 1-carboxyvinyltransferase (EC 2.5.1.7), encoded by k141_50_99.
- H+ + NADPH + UDP-N-acetyl-3-O-(1-carboxyvinyl)-D-glucosamine → NADP+ + UDP-N-acetylmuramate in the cytosol. UDP-N-acetylenolpyruvoylglucosamine reductase (EC 1.3.1.98), encoded by k141_71_38.
- L-Alanine + ATP + UDP-N-acetylmuramate → ADP + H+ + Phosphate + UDP-N-acetylmuramoyl-L-alanine in the cytosol. UDP-N-acetylmuramoyl-L-alanine synthetase (EC 6.3.2.8), encoded by k141_53_187.
- ATP + D-Glutamate + UDP-N-acetylmuramoyl-L-alanine → ADP + H+ + Phosphate + UDP-N-acetylmuramoyl-L-alanyl-D-glutamate in the cytosol. UDP-N-acetylmuramoyl-L-alanyl-D-glutamate synthetase (EC 6.3.2.9), encoded by k141_45_78.
- Meso-2,6-Diaminoheptanedioate + ATP + UDP-N-acetylmuramoyl-L-alanyl-D-glutamate → ADP + H+ + Phosphate + UDP-N-acetylmuramoyl-L-alanyl-D-gamma-glutamyl-meso-2,6-diaminopimelate in the cytosol. UDP-N-acetylmuramoyl-L-alanyl-D-glutamyl-meso-2,6-diaminopimelate synthetase (EC 6.3.2.13), encoded by k141_45_80.
- D-Glucose 1-phosphate + H+ + UTP → Diphosphate + UDPglucose in the cytosol. UTP-glucose-1-phosphate uridylyltransferase (irreversible) (EC 2.7.7.64, 2.7.7.9), encoded by k141_59_1.
- D-Fructose 6-phosphate + L-Glutamine → D-Glucosamine 6-phosphate + L-Glutamate in the cytosol. Glutamine-fructose-6-phosphate transaminase (EC 2.6.1.16), encoded by k141_17_18.
- D-Glucosamine 1-phosphate ⇌ D-Glucosamine 6-phosphate in the cytosol. Phosphoglucosamine mutase (EC 5.4.2.10), encoded by k141_17_188 or k141_17_22.
- D-Glutamate ⇌ L-Glutamate in the cytosol. Glutamate racemase (EC 5.1.1.3), encoded by k141_21_95.
- GDP + H+ + D-Mannose 1-phosphate → GDP-D-mannose + Phosphate in the cytosol. Mannose-1-phosphate guanylyltransferase (GDP) (EC 2.7.7.22), encoded by k141_37_24 or k141_59_1.
- H2O + 1D-myo-Inositol 1-phosphate → Myo-Inositol + Phosphate in the cytosol. Myo-inositol 1-phosphatase (EC 3.1.3.25), encoded by k141_17_19 or k141_23_34.
- H2O + Undecaprenyl diphosphate → H+ + Phosphate + Undecaprenyl phosphate in the cytosol. Undecaprenyl-diphosphatase, encoded by k141_53_173 or k141_53_68.
- H2O + Undecaprenyl diphosphate → H+ + Phosphate + Undecaprenyl phosphate in the extracellular space. Undecaprenyl-diphosphatase (periplasm), encoded by k141_53_173.